gapseq_com (YunliEricHsieh/IMIC): L-arabinose degradation III
Organism: an organism or community that the file does not name
3 reactions and 4 genes.
The model file names no subsystems; reactions are grouped by the subsystem or pathway that their identifiers have in BiGG, VMH, KEGG or MetaCyc, so a group may be only a fragment of its pathway.

1. L-Arabinonate hydro-lyase (MNXR147685_c8)
   L-Arabinonate-c0 => 2-Dehydro-3-deoxy-L-pentonate-c0 + H2O-c0  (c 8)
   Genes: HLX50_09540 or HLX50_09810

2. 2,5-dioxopentanoate:NADP+ 5-oxidoreductase (MNXR106443_c8)
   NADP-c0 + 2,5-Dioxopentanoate-c0 + H2O-c0 => 2 H+-c0 + 2-Oxoglutarate-c0 + NADPH-c0  (c 8)
   Genes: HLX50_12020

3. 2,5-dioxopentanoate:NADP+ 5-oxidoreductase (MNXR106443_c8_r)
   2 H+-c0 + 2-Oxoglutarate-c0 + NADPH-c0 => NADP-c0 + 2,5-Dioxopentanoate-c0 + H2O-c0  (c 8)
   Genes: HLX50_21900